Alternate Carbon and Nitrogen source, Nucleotide Metabolism in an organism or community that the file does not name
Subsystem of 23973 (SBRG/Pseudomonas_putida_GEMs), a genome-scale metabolic model of an organism or community that the file does not name. It holds 5 reactions and 6 genes.
The model file names no subsystems; reactions are grouped by the subsystem or pathway that their identifiers have in BiGG, VMH, KEGG or MetaCyc, so a group may be only a fragment of its pathway.

1. beta ureidopropionase, EC 3.5.1.6
   3-Ureidoisobutyrate + H2O + 2 H+ -> L-3-Amino-isobutanoate + CO2 + Ammonium  (cytosol)
   Genes: PP_0614 or PP_4034

2. 2 oxo 4 hydroxy 4 carboxy 5 ureidoimidazoline decarboxylase
   5-Hydroxy-2-oxo-4-ureido-2,5-dihydro-1H-imidazole-5-carboxylate + H+ -> Allantoin + CO2  (cytosol)
   Genes: PP_4287

3. allantoin racemase, EC 5.1.99.3
   Allantoin (alltn__R_c) <-> Allantoin (alltn_c)  (cytosol)
   Genes: PP_4310

4. 2 oxo 4 hydroxy 4 carboxy 5 ureidoimidazoline decarboxylase alltn R producing
   5-Hydroxy-2-oxo-4-ureido-2,5-dihydro-1H-imidazole-5-carboxylate + H+ -> Allantoin + CO2  (cytosol)
   Genes: PP_s0001

5. uricase, EC 1.7.3.3
   H2O + O2 + Urate -> 5-Hydroxyisourate + Hydrogen peroxide + H+  (cytosol)
   Genes: PP_3099